Biosynthesis of cofactors - Thioalkalivibrio sulfidiphilus (part 2 of 2)
KEGG pathway tgr01240
Organism: Thioalkalivibrio sulfidiphilus (Prokaryotes > Bacteria > other Gammaproteobacteria > Thioalkalivibrio)
Genes are placed on KEGG's reference pathway by orthology. The organism may not use every step.

Molybdenum cofactor biosynthesis, GTP => molybdenum cofactor (module M00880, complete in this genome)
Step 1: GTP => (8S)-3',8-Cyclo-7,8-dihydroguanosine 5'-triphosphate. GTP + S-Adenosyl-L-methionine + Reduced acceptor <=> (8S)-3',8-Cyclo-7,8-dihydroguanosine 5'-triphosphate + 5'-Deoxyadenosine + L-Methionine + Acceptor (R09394, EC 4.1.99.22). Catalysed by GTP 3',8-cyclase: Tgr7_0336.
Step 2: (8S)-3',8-Cyclo-7,8-dihydroguanosine 5'-triphosphate => Precursor Z. (8S)-3',8-Cyclo-7,8-dihydroguanosine 5'-triphosphate + H2O <=> Precursor Z + Diphosphate (R11372, EC 4.6.1.17). Catalysed by cyclic pyranopterin monophosphate synthase: Tgr7_2950.
Step 3: Precursor Z => Molybdopterin. Precursor Z + 2 Thiocarboxy-[sulfur-carrier protein] <=> Molybdopterin + 2 Sulfur-carrier protein (R09395, EC 2.8.1.12). Catalysed by molybdopterin synthase catalytic subunit: Tgr7_2952.
Step 4: Molybdopterin => Adenylated molybdopterin. ATP + Molybdopterin <=> Diphosphate + Adenylated molybdopterin (R09726, EC 2.7.7.75). Catalysed by molybdopterin adenylyltransferase: Tgr7_2011.
Step 5: Adenylated molybdopterin => Molybdoenzyme molybdenum cofactor. Adenylated molybdopterin + Molybdate <=> Molybdoenzyme molybdenum cofactor + AMP + H2O (R09735, EC 2.10.1.1). Catalysed by molybdopterin molybdotransferase: Tgr7_2132.

Adenine ribonucleotide biosynthesis, IMP => ADP,ATP (module M00049, complete in this genome)
Step 1: IMP => N6-(1,2-Dicarboxyethyl)-AMP. GTP + IMP + L-Aspartate <=> GDP + Orthophosphate + N6-(1,2-Dicarboxyethyl)-AMP (R01135, EC 6.3.4.4). Catalysed by adenylosuccinate synthase: Tgr7_0903.
Step 2: N6-(1,2-Dicarboxyethyl)-AMP => AMP. N6-(1,2-Dicarboxyethyl)-AMP <=> Fumarate + AMP (R01083, EC 4.3.2.2). Catalysed by adenylosuccinate lyase: Tgr7_1849.
Step 3: AMP => ADP. ATP + AMP <=> 2 ADP (R00127, EC 2.7.4.3). Catalysed by adenylate kinase: Tgr7_0354, Tgr7_2713.
Step 4: ADP => ATP. ATP + NDP <=> ADP + Nucleoside triphosphate (R00331, EC 2.7.4.6). Catalysed by nucleoside-diphosphate kinase: Tgr7_2052.

Lipoic acid biosynthesis, plants and bacteria, octanoyl-ACP => dihydrolipoyl-E2/H (module M00881, complete in this genome)
Step 1: Octanoyl-[acp] => [Lipoyl-carrier protein E2]-N6-octanoyl-L-lysine. Octanoyl-[acp] + Lipoyl-carrier protein E2 <=> [Lipoyl-carrier protein E2]-N6-octanoyl-L-lysine + Acyl-carrier protein (R12427, EC 2.3.1.181). Catalysed by lipoyl(octanoyl) transferase: Tgr7_2704.
Step 2: [Lipoyl-carrier protein E2]-N6-octanoyl-L-lysine => Enzyme N6-(dihydrolipoyl)lysine. [Lipoyl-carrier protein E2]-N6-octanoyl-L-lysine + [Fe-S] cluster scaffold protein carrying a [4Fe-4S]2+ cluster + 2 S-Adenosyl-L-methionine + 2 Reduced [2Fe-2S] ferredoxin + 8 H+ <=> Enzyme N6-(dihydrolipoyl)lysine + [Fe-S] cluster scaffold protein + 2 Hydrogen sulfide + 4 Fe2+ + 2 L-Methionine + 2 5'-Deoxyadenosine + 2 Oxidized [2Fe-2S] ferredoxin (R12423, EC 2.8.1.8). Catalysed by lipoyl synthase: Tgr7_2696.
Step 3: From the substrate of step 1: Octanoyl-[acp] => [Glycine cleavage system H]-N6-octanoyl-L-lysine. Octanoyl-[acp] + Glycine cleavage system H <=> [Glycine cleavage system H]-N6-octanoyl-L-lysine + Acyl-carrier protein (R12428, EC 2.3.1.181). Catalysed by lipoyl(octanoyl) transferase: Tgr7_2704.
Step 4: [Glycine cleavage system H]-N6-octanoyl-L-lysine => Dihydrolipoylprotein. [Glycine cleavage system H]-N6-octanoyl-L-lysine + [Fe-S] cluster scaffold protein carrying a [4Fe-4S]2+ cluster + 2 S-Adenosyl-L-methionine + 2 Reduced [2Fe-2S] ferredoxin + 8 H+ <=> Dihydrolipoylprotein + [Fe-S] cluster scaffold protein + 2 Hydrogen sulfide + 4 Fe2+ + 2 L-Methionine + 2 5'-Deoxyadenosine + 2 Oxidized [2Fe-2S] ferredoxin (R12424, EC 2.8.1.8). Catalysed by lipoyl synthase: Tgr7_2696.

Glutathione biosynthesis, glutamate => glutathione (module M00118, complete in this genome)
Step 1: L-Glutamate => gamma-L-Glutamyl-L-cysteine. ATP + L-Glutamate + L-Cysteine <=> ADP + Orthophosphate + gamma-L-Glutamyl-L-cysteine (R00894, EC 6.3.2.2). Catalysed by glutamate---cysteine ligase: Tgr7_0696.
Step 2: gamma-L-Glutamyl-L-cysteine => Glutathione. ATP + gamma-L-Glutamyl-L-cysteine + Glycine <=> ADP + Orthophosphate + Glutathione (R00497, EC 6.3.2.3). Catalysed by glutathione synthase: Tgr7_2905.

De novo pyrimidine biosynthesis, glutamine (+ PRPP) => UMP (module M00051, partly present)
Step 1: L-Glutamine => Carbamoyl phosphate. 2 ATP + L-Glutamine + HCO3- + H2O <=> 2 ADP + Orthophosphate + L-Glutamate + Carbamoyl phosphate (R00575, EC 6.3.5.5). Catalysed by carbamoyl-phosphate synthase large subunit: Tgr7_0977; carbamoyl-phosphate synthase small subunit: Tgr7_0975.
Step 2: Carbamoyl phosphate => N-Carbamoyl-L-aspartate. Carbamoyl phosphate + L-Aspartate <=> Orthophosphate + N-Carbamoyl-L-aspartate (R01397, EC 2.1.3.2). Catalysed by aspartate carbamoyltransferase catalytic subunit: Tgr7_0184, Tgr7_2913.
Step 3: N-Carbamoyl-L-aspartate => (S)-Dihydroorotate. (S)-Dihydroorotate + H2O <=> N-Carbamoyl-L-aspartate (R01993, EC 3.5.2.3). Catalysed by dihydroorotase: Tgr7_2457, Tgr7_2914.
Step 4: (S)-Dihydroorotate => Orotate. (S)-Dihydroorotate + NAD+ <=> Orotate + H+ + NADH (R01869, EC 1.3.1.14). Catalysed by dihydroorotate dehydrogenase electron transfer subunit: Tgr7_2915; dihydroorotate dehydrogenase (NAD+) catalytic subunit: Tgr7_3279.
Step 5: Orotate + 5-Phospho-alpha-D-ribose 1-diphosphate => Orotidine 5'-phosphate. Orotidine 5'-phosphate + Diphosphate <=> Orotate + 5-Phospho-alpha-D-ribose 1-diphosphate (R01870, EC 2.4.2.10). Catalysed by orotate phosphoribosyltransferase: Tgr7_0108.
Step 6: Orotidine 5'-phosphate => UMP. Orotidine 5'-phosphate <=> UMP + CO2 (R00965, EC 4.1.1.23). Catalysed by orotidine-5'-phosphate decarboxylase: Tgr7_1547.

Thiamine biosynthesis, prokaryotes, AIR (+ DXP/glycine) => TMP/TPP (module M00895, partly present)
Step 1: Sulfur-carrier protein => Adenylyl-[sulfur-carrier protein]. Reaction R07459. No gene is listed for this step.
Step 2: Adenylyl-[sulfur-carrier protein] => Thiocarboxy-[sulfur-carrier protein]. Reaction R07461. No gene is listed for this step.
Step 3: New starting compound: Glycine => Iminoglycine. Glycine + Oxygen <=> Iminoglycine + Hydrogen peroxide (R07463, EC 1.4.3.19). Catalysed by glycine oxidase: Tgr7_3234.
Step 4: 1-Deoxy-D-xylulose 5-phosphate + Iminoglycine + Thiocarboxy-[sulfur-carrier protein] => 2-[(2R,5Z)-2-Carboxy-4-methylthiazol-5(2H)-ylidene]ethyl phosphate. 1-Deoxy-D-xylulose 5-phosphate + Iminoglycine + Thiocarboxy-[sulfur-carrier protein] <=> 2-[(2R,5Z)-2-Carboxy-4-methylthiazol-5(2H)-ylidene]ethyl phosphate + Sulfur-carrier protein + 2 H2O (R10247, EC 2.8.1.10). Catalysed by thiazole synthase: Tgr7_3236.
Step 5: 2-[(2R,5Z)-2-Carboxy-4-methylthiazol-5(2H)-ylidene]ethyl phosphate => 2-(2-Carboxy-4-methylthiazol-5-yl)ethyl phosphate. Reaction R09977. No gene is listed for this step.
Step 6: New starting compound: Aminoimidazole ribotide => 4-Amino-2-methyl-5-(phosphooxymethyl)pyrimidine. Aminoimidazole ribotide + S-Adenosyl-L-methionine <=> 4-Amino-2-methyl-5-(phosphooxymethyl)pyrimidine + 5'-Deoxyadenosine + L-Methionine + Formate + CO (R03472, EC 4.1.99.17). Catalysed by phosphomethylpyrimidine synthase: Tgr7_0487.
Step 7: 4-Amino-2-methyl-5-(phosphooxymethyl)pyrimidine => 4-Amino-5-hydroxymethyl-2-methylpyrimidine diphosphate. ATP + 4-Amino-2-methyl-5-(phosphooxymethyl)pyrimidine <=> ADP + 4-Amino-5-hydroxymethyl-2-methylpyrimidine diphosphate (R04509, EC 2.7.4.7). Catalysed by hydroxymethylpyrimidine/phosphomethylpyrimidine kinase: Tgr7_2419.
Step 8: 4-Amino-5-hydroxymethyl-2-methylpyrimidine diphosphate + 2-(2-Carboxy-4-methylthiazol-5-yl)ethyl phosphate => Thiamin monophosphate. 4-Amino-5-hydroxymethyl-2-methylpyrimidine diphosphate + 2-(2-Carboxy-4-methylthiazol-5-yl)ethyl phosphate <=> Thiamin monophosphate + Diphosphate + CO2 (R10712, EC 2.5.1.3). Catalysed by thiamine-phosphate pyrophosphorylase: Tgr7_2420.
Step 9: Thiamin monophosphate => Thiamin diphosphate. ATP + Thiamin monophosphate <=> ADP + Thiamin diphosphate (R00617, EC 2.7.4.16). Catalysed by thiamine-monophosphate kinase: Tgr7_1564.

Pantothenate biosynthesis, valine/L-aspartate => pantothenate (module M00119, partly present)
Step 1: L-Valine <=> 3-Methyl-2-oxobutanoic acid. L-Valine + 2-Oxoglutarate <=> 3-Methyl-2-oxobutanoic acid + L-Glutamate (R01214, EC 2.6.1.42). Catalysed by branched-chain amino acid aminotransferase: Tgr7_0464.
Step 2: 3-Methyl-2-oxobutanoic acid => 2-Dehydropantoate. 5,10-Methylenetetrahydrofolate + 3-Methyl-2-oxobutanoic acid + H2O <=> Tetrahydrofolate + 2-Dehydropantoate (R01226, EC 2.1.2.11). Catalysed by 3-methyl-2-oxobutanoate hydroxymethyltransferase: Tgr7_0879.
Step 3: 2-Dehydropantoate => (R)-Pantoate. Reaction R02472. No gene is listed for this step.
Step 4: New starting compound: L-Aspartate => beta-Alanine. L-Aspartate <=> beta-Alanine + CO2 (R00489, EC 4.1.1.11). Catalysed by aspartate 1-decarboxylase: Tgr7_0877.
Step 5: (R)-Pantoate + beta-Alanine => Pantothenate. ATP + (R)-Pantoate + beta-Alanine <=> AMP + Diphosphate + Pantothenate (R02473, EC 6.3.2.1). Catalysed by pantoate--beta-alanine ligase: Tgr7_0878.

Pyridoxal phosphate biosynthesis, erythrose-4P => pyridoxal-P (module M00124, partly present)
Step 1: D-Erythrose 4-phosphate <=> 4-Phospho-D-erythronate. Reaction R01825. No gene is listed for this step.
Step 2: 4-Phospho-D-erythronate <=> 2-Oxo-3-hydroxy-4-phosphobutanoate. Reaction R04210. No gene is listed for this step.
Step 3: 2-Oxo-3-hydroxy-4-phosphobutanoate <=> O-Phospho-4-hydroxy-L-threonine. O-Phospho-4-hydroxy-L-threonine + 2-Oxoglutarate <=> 2-Oxo-3-hydroxy-4-phosphobutanoate + L-Glutamate (R05085, EC 2.6.1.52). Catalysed by phosphoserine aminotransferase: Tgr7_1536.
Step 4: O-Phospho-4-hydroxy-L-threonine => 2-Amino-3-oxo-4-phosphonooxybutyrate. O-Phospho-4-hydroxy-L-threonine + NAD+ <=> 2-Amino-3-oxo-4-phosphonooxybutyrate + NADH + H+ (R05681, EC 1.1.1.262). Catalysed by 4-hydroxythreonine-4-phosphate dehydrogenase: Tgr7_2716.
Step 5: 2-Amino-3-oxo-4-phosphonooxybutyrate => 3-Amino-2-oxopropyl phosphate. 2-Amino-3-oxo-4-phosphonooxybutyrate <=> 3-Amino-2-oxopropyl phosphate + CO2 (R07406, EC 1.1.1.262). Catalysed by 4-hydroxythreonine-4-phosphate dehydrogenase: Tgr7_2716.
Step 6: 3-Amino-2-oxopropyl phosphate => Pyridoxine phosphate. 3-Amino-2-oxopropyl phosphate + 1-Deoxy-D-xylulose 5-phosphate <=> Pyridoxine phosphate + Orthophosphate + 2 H2O (R05838, EC 2.6.99.2). Catalysed by pyridoxine 5-phosphate synthase: Tgr7_1095.
Step 7: Pyridoxine phosphate => Pyridoxal phosphate. Reaction R00278. No gene is listed for this step.

C1-unit interconversion, prokaryotes (module M00140, partly present)
Step 1: Tetrahydrofolate => 5,10-Methylenetetrahydrofolate. 5,10-Methylenetetrahydrofolate + Glycine + H2O <=> Tetrahydrofolate + L-Serine (R00945, EC 2.1.2.1). Catalysed by glycine hydroxymethyltransferase: Tgr7_0615, Tgr7_1557.
Step 2: 5,10-Methylenetetrahydrofolate <=> 5,10-Methenyltetrahydrofolate. 5,10-Methylenetetrahydrofolate + NADP+ <=> 5,10-Methenyltetrahydrofolate + NADPH (R01220, EC 1.5.1.5). Catalysed by methylenetetrahydrofolate dehydrogenase (NADP+) / methenyltetrahydrofolate cyclohydrolase: Tgr7_0937.
Step 3: 5,10-Methenyltetrahydrofolate <=> 10-Formyltetrahydrofolate. 5,10-Methenyltetrahydrofolate + H2O <=> 10-Formyltetrahydrofolate + H+ (R01655, EC 3.5.4.9). Catalysed by methylenetetrahydrofolate dehydrogenase (NADP+) / methenyltetrahydrofolate cyclohydrolase: Tgr7_0937.
Step 4: 10-Formyltetrahydrofolate => Tetrahydrofolate. Reaction R00943. No gene is listed for this step.

Further reactions
* Cobyrinate => Cob(II)yrinate a,c diamide. Cobyrinate + 2 L-Glutamine + 2 ATP + 2 H2O <=> Cob(II)yrinate a,c diamide + 2 L-Glutamate + 2 ADP + 2 Orthophosphate (R05815, EC 6.3.5.11). Catalysed by cobyrinic acid a,c-diamide synthase: Tgr7_2197.
* Hydrogenobyrinate => Hydrogenobyrinate a,c diamide. Hydrogenobyrinate + 2 L-Glutamine + 2 ATP + 2 H2O <=> Hydrogenobyrinate a,c diamide + 2 Orthophosphate + 2 L-Glutamate + 2 ADP (R05224, EC 6.3.5.9). Catalysed by cobyrinic acid a,c-diamide synthase: Tgr7_2197.
* Demethylmenaquinol => Menaquinol. Demethylmenaquinol + S-Adenosyl-L-methionine <=> Menaquinol + S-Adenosyl-L-homocysteine (R09736, EC 2.1.1.163). Catalysed by demethylmenaquinone methyltransferase / 2-methoxy-6-polyprenyl-1,4-benzoquinol methylase: Tgr7_0059.
* Cob(II)yrinate a,c diamide => Adenosyl cobyrinate a,c diamide. 2 ATP + 2 Cob(II)yrinate a,c diamide + [Reduced NADPH---hemoprotein reductase] <=> 2 Triphosphate + 2 Adenosyl cobyrinate a,c diamide + [Oxidized NADPH---hemoprotein reductase] (R12184, EC 2.5.1.17). Catalysed by cob(I)alamin adenosyltransferase: Tgr7_2647.
* N1-(5-Phospho-alpha-D-ribosyl)-5,6-dimethylbenzimidazole => alpha-Ribazole. N1-(5-Phospho-alpha-D-ribosyl)-5,6-dimethylbenzimidazole + H2O <=> alpha-Ribazole + Orthophosphate (R04594, EC 3.1.3.73). Catalysed by alpha-ribazole phosphatase: Tgr7_0639.
* Coproporphyrin III => Fe-coproporphyrin III. Fe-coproporphyrin III + 2 H+ <=> Coproporphyrin III + Fe2+ (R11329, EC 4.99.1.9). Catalysed by protoporphyrin/coproporphyrin ferrochelatase: Tgr7_0266.
* D-Glucose 1-phosphate => UDP-glucose. UTP + D-Glucose 1-phosphate <=> Diphosphate + UDP-glucose (R00289, EC 2.7.7.9). Catalysed by UTP--glucose-1-phosphate uridylyltransferase: Tgr7_1549.
* UDP-glucose => UDP-glucuronate. UDP-glucose + H2O + 2 NAD+ <=> UDP-glucuronate + 2 NADH + 2 H+ (R00286, EC 1.1.1.22). Catalysed by UDPglucose 6-dehydrogenase: Tgr7_2339.
* 8-Amino-7-(carboxyamino)nonanoate => Dethiobiotin. 8-Amino-7-(carboxyamino)nonanoate + ATP <=> Dethiobiotin + ADP + Orthophosphate (R12934, EC 6.3.3.3). Catalysed by dethiobiotin synthetase: Tgr7_2887.
* 4-Amino-4-deoxychorismate => 4-Aminobenzoate. 4-Amino-4-deoxychorismate <=> 4-Aminobenzoate + Pyruvate (R05553, EC 4.1.3.38). Catalysed by 4-amino-4-deoxychorismate lyase: Tgr7_1831.
* Phylloquinone => Phylloquinol. Phylloquinone + NADH + H+ <=> Phylloquinol + NAD+ (R03816, EC 1.6.5.2). Catalysed by NAD(P)H dehydrogenase (quinone): Tgr7_1683, Tgr7_2247.
* Heme => Heme O. Heme + H2O + trans,trans-Farnesyl diphosphate <=> Heme O + Diphosphate (R07411, EC 2.5.1.141). Catalysed by heme o synthase: Tgr7_3003.
* Heme O => Heme A. Heme O + H2O + 2 Acceptor <=> Heme A + 2 Reduced acceptor (R07412, EC 1.17.99.9). Catalysed by heme a synthase: Tgr7_3001.
* GTP => 7,8-Dihydroneopterin 3'-triphosphate. GTP + H2O <=> 7,8-Dihydroneopterin 3'-triphosphate + Formate (R00424, EC 3.5.4.16). Catalysed by GTP cyclohydrolase IA: Tgr7_1393; GTP cyclohydrolase IB: Tgr7_0830.
* 7,8-Dihydroneopterin 3'-triphosphate => 6-Pyruvoyltetrahydropterin. 7,8-Dihydroneopterin 3'-triphosphate <=> 6-Pyruvoyltetrahydropterin + Triphosphate (R04286, EC 4.2.3.12). Catalysed by 6-pyruvoyltetrahydropterin/6-carboxytetrahydropterin synthase: Tgr7_0831.
* 4-Methyl-5-(2-phosphooxyethyl)thiazole + 4-Amino-5-hydroxymethyl-2-methylpyrimidine diphosphate => Thiamin monophosphate. 4-Amino-5-hydroxymethyl-2-methylpyrimidine diphosphate + 4-Methyl-5-(2-phosphooxyethyl)thiazole <=> Diphosphate + Thiamin monophosphate (R03223, EC 2.5.1.3). Catalysed by thiamine-phosphate pyrophosphorylase: Tgr7_2420.
* Menaquinone => Menaquinol. Menaquinone + H+ + NADH <=> Menaquinol + NAD+ (R02964, EC 1.6.5.2). Catalysed by NAD(P)H dehydrogenase (quinone): Tgr7_1683, Tgr7_2247.
* NAD+ => NADP+. ATP + NAD+ <=> ADP + NADP+ (R00104, EC 2.7.1.23). Catalysed by NAD+ kinase: Tgr7_0969.
* Dihydrofolate <=> Folate. Dihydrofolate + NAD+ <=> Folate + NADH + H+ (R02235, EC 1.5.1.3). Catalysed by dihydrofolate reductase: Tgr7_2748.
* Folate => Tetrahydrofolate. Tetrahydrofolate + 2 NAD+ <=> Folate + 2 NADH + 2 H+ (R00937, EC 1.5.1.3). Catalysed by dihydrofolate reductase: Tgr7_2748.
* Tetrahydrofolate <=> THF-L-glutamate. ATP + Tetrahydrofolate + L-Glutamate <=> ADP + Orthophosphate + THF-L-glutamate (R00942, EC 6.3.2.17). Catalysed by dihydrofolate synthase / folylpolyglutamate synthase: Tgr7_1256.
* Folate => Tetrahydrofolate. Tetrahydrofolate + 2 NADP+ <=> Folate + 2 NADPH + 2 H+ (R00940, EC 1.5.1.3). Catalysed by dihydrofolate reductase: Tgr7_2748.
* Dihydrofolate <=> Folate. Dihydrofolate + NADP+ <=> Folate + NADPH + H+ (R02236, EC 1.5.1.3). Catalysed by dihydrofolate reductase: Tgr7_2748.
* UDP-glucuronate <=> UDP-D-galacturonate (R01385, EC 5.1.3.6). Catalysed by UDP-glucuronate 4-epimerase: Tgr7_2111.
* 4-Amino-5-hydroxymethyl-2-methylpyrimidine => 4-Amino-2-methyl-5-(phosphooxymethyl)pyrimidine. ATP + 4-Amino-5-hydroxymethyl-2-methylpyrimidine <=> ADP + 4-Amino-2-methyl-5-(phosphooxymethyl)pyrimidine (R03471, EC 2.7.1.49). Catalysed by hydroxymethylpyrimidine/phosphomethylpyrimidine kinase: Tgr7_2419.
* Enzyme N6-(dihydrolipoyl)lysine <=> Enzyme N6-(lipoyl)lysine. Enzyme N6-(dihydrolipoyl)lysine + NAD+ <=> Enzyme N6-(lipoyl)lysine + NADH + H+ (R07618, EC 1.8.1.4). Catalysed by dihydrolipoyl dehydrogenase: Tgr7_0145, Tgr7_2256, Tgr7_2454.
* L-Methionine => S-Adenosyl-L-methionine. Orthophosphate + Diphosphate + S-Adenosyl-L-methionine <=> ATP + L-Methionine + H2O (R00177, EC 2.5.1.6). Catalysed by S-adenosylmethionine synthetase: Tgr7_1179, Tgr7_2894.
* Nicotinamide => Nicotinate. Nicotinamide + H2O <=> Nicotinate + Ammonia (R01268, EC 3.5.1.19). Catalysed by nicotinamidase/pyrazinamidase: Tgr7_0123.
* Nicotinate => Nicotinate D-ribonucleotide. Nicotinate D-ribonucleotide + Diphosphate + ADP + Orthophosphate <=> Nicotinate + 5-Phospho-alpha-D-ribose 1-diphosphate + ATP + H2O + H+ (R01724, EC 6.3.4.21). Catalysed by nicotinate phosphoribosyltransferase: Tgr7_0122.
* Cob(I)alamin => Cobamide coenzyme. ATP + Cob(I)alamin <=> Triphosphate + Cobamide coenzyme (R01492, EC 2.5.1.17). Catalysed by cob(I)alamin adenosyltransferase: Tgr7_2647.
* Biopterin => Tetrahydrobiopterin. Tetrahydrobiopterin + 2 NADP+ <=> Biopterin + 2 NADPH + 2 H+ (R01812, EC 1.5.1.33). Catalysed by pteridine reductase: Tgr7_0328.
* L-Cysteine => [Enzyme]-S-sulfanylcysteine. [Enzyme]-cysteine + L-Cysteine <=> [Enzyme]-S-sulfanylcysteine + L-Alanine (R07460, EC 2.8.1.7). Catalysed by cysteine desulfurase: Tgr7_1487, Tgr7_2059.
* Octanoic acid => [Lipoyl-carrier protein E2]-N6-octanoyl-L-lysine. ATP + Octanoic acid + Lipoyl-carrier protein E2 <=> [Lipoyl-carrier protein E2]-N6-octanoyl-L-lysine + AMP + Diphosphate (R12429, EC 6.3.1.20). Catalysed by lipoate---protein ligase: Tgr7_2206.
* Biopterin => 7,8-Dihydrobiopterin. 7,8-Dihydrobiopterin + NADP+ <=> Biopterin + NADPH + H+ (R12644, EC 1.5.1.33). Catalysed by pteridine reductase: Tgr7_0328.
* 7,8-Dihydrobiopterin => Tetrahydrobiopterin. Tetrahydrobiopterin + NADP+ <=> 7,8-Dihydrobiopterin + NADPH + H+ (R11765, EC 1.5.1.3, 1.5.1.33). Catalysed by dihydrofolate reductase: Tgr7_2748; pteridine reductase: Tgr7_0328.
* THF-polyglutamate <=> THF-polyglutamate. ATP + THF-polyglutamate(n) + L-Glutamate <=> ADP + Orthophosphate + THF-polyglutamate(n+1) (R04241, EC 6.3.2.17). Catalysed by dihydrofolate synthase / folylpolyglutamate synthase: Tgr7_1256.

Modules complete in this genome
* Riboflavin biosynthesis, plants and bacteria, GTP => riboflavin/FMN/FAD (M00125)
* Tetrahydrofolate biosynthesis, GTP => THF (M00126)
* Adenine ribonucleotide biosynthesis, IMP => ADP,ATP (M00049)
* Pyrimidine ribonucleotide biosynthesis, UMP => UDP/UTP,CDP/CTP (M00052)
* NAD biosynthesis, aspartate => quinolinate => NAD (M00115)
* Ubiquinone biosynthesis, prokaryotes, chorismate (+ polyprenyl-PP) => ubiquinol (M00117)
* Glutathione biosynthesis, glutamate => glutathione (M00118)
* Coenzyme A biosynthesis, pantothenate => CoA (M00120)
* Heme biosynthesis, plants and bacteria, glutamate => heme (M00121)
* Biotin biosynthesis, pimeloyl-ACP/CoA => biotin (M00123)
* Pimeloyl-ACP biosynthesis, BioC-BioH pathway, malonyl-ACP => pimeloyl-ACP (M00572)
* Siroheme biosynthesis, glutamyl-tRNA => siroheme (M00846)
* Lipoic acid biosynthesis, plants and bacteria, octanoyl-ACP => dihydrolipoyl-E2/H (M00881)
* Molybdenum cofactor biosynthesis, GTP => molybdenum cofactor (M00880)
